Pyrimidine catabolism in Streptococcus mutans TCI 145
Subsystem of AGORA2 Streptococcus mutans TCI 145, a genome-scale metabolic model of Streptococcus mutans TCI 145, version 2.01. It holds 14 reactions and 16 genes.

reaction | equation | compartment | EC | gene rule | PMID
DCMPDAi: dCMP deaminase irreversible | dCMP + H2O + H+ → dUMP + Ammonium | cytosol | - | K7A_RS0108190 | -
NTD1: 5-Nucleotidase (dUMP) | dUMP + H2O → Deoxyuridine + phosphate | cytosol | 3.1.3.5, 3.1.3.89 | WP_019320717.1 or K7A_RS0105425 or WP_032497963.1 | -
DCTPAH: dCTP aminohydrolase (dUMP-forming) | dCTP + 2 H2O → dUMP + Ammonium + Diphosphate | cytosol | - | WP_002262221.1 or K7A_RS0105045 | -
DUTPDP: DUTP Diphosphatase | dUTP + H2O → dUMP + H+ + Diphosphate | cytosol | 3.6.1.-, 3.6.1.23, 3.6.1.9 | (I6L88_RS07410 [WP_002265011.1] or K7A_RS0101415) or (WP_002262750.1 or K7A_RS0101045) | -
NTD2: 5-Nucleotidase (UMP) | H2O + UMP → phosphate + Uridine | cytosol | 3.1.3.5 | K7A_RS0105425 or WP_019320717.1 or WP_032497963.1 | -
PYNP2r: Pyrimidine-Nucleoside Phosphorylase (Uracil) | phosphate + Uridine ⇌ alpha-D-Ribose 1-phosphate + uracil | cytosol | 2.4.2.2, 2.4.2.3 | (WP_019804513.1 or K7A_RS0105055) or K7A_RS0109410 | -
PYNP1r: pyrimidine nucleoside phosphorylase cytosine | cytosine + alpha-D-Ribose 1-phosphate ⇌ Cytidine + phosphate | cytosol | 2.4.2.2 | WP_019804513.1 or K7A_RS0105055 | -
CYTD: Cytidine Deaminase | Cytidine + H2O + H+ → Ammonium + Uridine | cytosol | 3.5.4.5 | (WP_002262221.1 or K7A_RS0105045) or K7A_RS0102565 | -
NTD3: 5-Nucleotidase (dCMP) | dCMP + H2O → Deoxycytidine + phosphate | cytosol | 3.1.3.5, 3.1.3.89 | WP_032497963.1 or K7A_RS0105425 or WP_019320717.1 | -
DCYTD: Deoxycytidine Deaminase | Deoxycytidine + H2O + H+ → Deoxyuridine + Ammonium | cytosol | 3.5.4.5 | (WP_002262221.1 or K7A_RS0105045) or K7A_RS0102565 | -
NTD4: 5-Nucleotidase (CMP) | CMP + H2O → Cytidine + phosphate | cytosol | 3.1.3.5, 3.1.3.91 | WP_032497963.1 or WP_019320717.1 or K7A_RS0105425 | -
NTD5: 5-Nucleotidase (dTMP) | dTMP + H2O → phosphate + Thymidine | cytosol | 3.1.3.35, 3.1.3.5, 3.1.3.89 | WP_032497963.1 or WP_019320717.1 or K7A_RS0105425 | -
r0236: 5, 6-Dihydrouracil:NAD+ Oxidoreductase | 5,6-dihydrouracil + NAD+ → H+ + NADH + uracil | cytosol | 1.3.1.1 | WP_002271132.1 or K7A_RS0103475 | -
r0330: 5, 6-Dihydrothymine:NAD+ Oxidoreductase | H+ + NADH + Thymine → 5,6-dihydrothymine + NAD+ | cytosol | 1.3.1.1 | WP_002271132.1 or K7A_RS0103475 | -